One subsystem of 2702.172 (emmamglass/bacterialvaginosis_interactions), a genome-scale metabolic model of Gardnerella vaginalis: 6 reactions and 5 genes.
The model file names no subsystems; reactions are grouped by the subsystem or pathway that their identifiers have in BiGG, VMH, KEGG or MetaCyc, so a group may be only a fragment of its pathway.
Identifiers like psyt:DSAG12_03462 are KEGG genes, often of other species, which seem to stand in for this genome's matching genes.

reaction | equation | compartment | EC | gene rule | PMID
5-fluorouridine:phosphate alpha-D-ribosyltransferase | Ribose 1-phosphate + 5-FU → 5-Fluorouridine + Phosphate | cytosol | 2.4.2.3 | psyt:DSAG12_03462 | -
6-Methylthiopurine 5'-Monophosphate Ribonucleotide:Diphosphate Phospho-D-Ribosyltransferase | 6-Methylmercaptopurine + PRPP ⇌ 6-Methylthioinosine-5'-monophosphate + PPi + H+ | cytosol | 2.4.2.8 | gvg:HMPREF0421_20441 | -
6-Thioinosine 5'-Monophosphate:Diphosphate Phospho-D-Ribosyltransferase | Mercaptopurine + PRPP ⇌ 6-Thioinosine 5'-monophosphate + PPi + H+ | cytosol | 2.4.2.8 | gvg:HMPREF0421_20441 | -
6-thioinosine 5'-monophosphate:NAD+ oxidoreductase | 6-Thioinosine 5'-monophosphate + H2O + NAD ⇌ 6-Thioxanthine 5'-monophosphate + NADH + H+ | cytosol | 1.1.1.205 | gvg:HMPREF0421_20943 or gvg:HMPREF0421_20803 | -
6-Thioxanthine 5'-Monophosphate:L-Glutamine Amido-Ligase (Amp-Forming) | H2O + ATP + L-Glutamine + 6-Thioxanthine 5'-monophosphate ⇌ 6-Thioguanosine monophosphate + PPi + AMP + L-Glutamate + 3 H+ | cytosol | 6.3.5.2 | gvh:HMPREF9231_0973 | -
6-Thioguanosine Monophosphate:Diphosphate Phospho-D-Ribosyltransferase | Thioguanine + PRPP ⇌ 6-Thioguanosine monophosphate + PPi + H+ | cytosol | 2.4.2.8 | gvg:HMPREF0421_20441 | -

Subsystem: Drug metabolism - other enzymes